filtered-Reactions.tbl (DriesClose/Validation-PaRMMoSaHN): pyruvate fermentation to (R)-acetoin I
Organism: an organism or community that the file does not name
8 reactions and 6 genes.

reaction | equation | compartment | EC | gene rule | PMID
rxn15373_c0: (R)-Acetoin:NAD+ oxidoreductase | NAD + (-)-acetoin ⇌ H+ + NADH + DTYL | cytosol | 1.1.1.303 | MAHDIM_00660 | -
rxn00003_c0: pyruvate:pyruvate acetaldehydetransferase (decarboxylating) | H+ + 2 Pyruvate → CO2 + ALCTT | cytosol | 2.2.1.6, 4.1.3.18 | (MAHDIM_06735 or MAHDIM_06895 or MAHDIM_11745) and MAHDIM_06900 | -
rxn02185_c0: 2-Acetolactate pyruvate-lyase (carboxylating) | ALCTT + TPP ⇌ Pyruvate + 2-Hydroxyethyl-ThPP | cytosol | 2.2.1.6, 4.1.3.18 | (MAHDIM_06735 or MAHDIM_06895 or MAHDIM_11745) and MAHDIM_06900 | -
rxn00011_c0: pyruvate:thiamin diphosphate acetaldehydetransferase (decarboxylating) | H+ + Pyruvate + TPP → CO2 + 2-Hydroxyethyl-ThPP | cytosol | 2.2.1.6, 4.1.3.18 | MAHDIM_00660 and (MAHDIM_00665 or MAHDIM_06900) and (MAHDIM_06735 or MAHDIM_06895 or MAHDIM_11745) | -
rxn03194_c0: (S)-2-Aceto-2-hydroxybutanoate pyruvate-lyase (carboxylating) | 2-Hydroxyethyl-ThPP + 2-Oxobutyrate ⇌ TPP + 2-Aceto-2-hydroxybutanoate | cytosol | 2.2.1.6, 4.1.3.18 | (MAHDIM_06735 or MAHDIM_06895 or MAHDIM_11745) and MAHDIM_06900 | -
rxn15491_c0: (S)-2-Acetolactate pyruvate-lyase (carboxylating) | TPP + (2S)-2-hydroxy-2-methyl-3-oxobutanoate ⇌ Pyruvate + 2-Hydroxyethyl-ThPP | cytosol | 2.2.1.6, 4.1.3.18 | (MAHDIM_06735 or MAHDIM_06895 or MAHDIM_11745) and MAHDIM_06900 | -
rxn08043_c0: pyruvate:2-oxobutanoate acetaldehydetransferase (decarboxylating) | H+ + Pyruvate + 2-Oxobutyrate → CO2 + 2-Aceto-2-hydroxybutanoate | cytosol | 2.2.1.6, 4.1.3.18 | (MAHDIM_06735 or MAHDIM_06895 or MAHDIM_11745) and MAHDIM_06900 | -
rxn15021_c0: pyruvate:pyruvate acetaldehydetransferase (decarboxylating) | H+ + 2 Pyruvate → CO2 + (2S)-2-hydroxy-2-methyl-3-oxobutanoate | cytosol | 2.2.1.6, 4.1.3.18 | (MAHDIM_06735 or MAHDIM_06895 or MAHDIM_11745) and MAHDIM_06900 | -

Genes: MAHDIM_06735, MAHDIM_06895, MAHDIM_11745, MAHDIM_06900, MAHDIM_00660, MAHDIM_00665